A KEGG organism pathway
Organism: Anopheles coustani (Eukaryotes > Animals > Insects > Diptera)
Derived from the reference map by orthology, which does not show that the pathway is active here.
Only part of this genome's gene assignments is listed here. (part 1 of 8)

Reaction sequence 1
1. Palmitoyl-CoA <=> trans-Hexadec-2-enoyl-CoA. Palmitoyl-CoA + FAD <=> trans-Hexadec-2-enoyl-CoA + FADH2 (R01279, EC 1.3.3.6, 1.3.8.7, 1.3.8.9). Catalysed by acyl-CoA oxidase: 131258417; acyl-CoA dehydrogenase: Mcad (131262401); very long chain acyl-CoA dehydrogenase: 131265514.
2. trans-Hexadec-2-enoyl-CoA <=> (S)-3-Hydroxyhexadecanoyl-CoA. (S)-3-Hydroxyhexadecanoyl-CoA <=> trans-Hexadec-2-enoyl-CoA + H2O (R04738, EC 4.2.1.17). Catalysed by enoyl-CoA hydratase: Echs1 (131271609); enoyl-CoA hydratase / long-chain 3-hydroxyacyl-CoA dehydrogenase: Mtpalpha (131263382).
3. (S)-3-Hydroxyhexadecanoyl-CoA <=> 3-Oxopalmitoyl-CoA. (S)-3-Hydroxyhexadecanoyl-CoA + NAD+ <=> 3-Oxopalmitoyl-CoA + NADH + H+ (R04737, EC 1.1.1.211, 1.1.1.35). Catalysed by 3-hydroxyacyl-CoA dehydrogenase: 131260534; enoyl-CoA hydratase / long-chain 3-hydroxyacyl-CoA dehydrogenase: Mtpalpha.
4. 3-Oxopalmitoyl-CoA <=> Tetradecanoyl-CoA + Acetyl-CoA. Tetradecanoyl-CoA + Acetyl-CoA <=> CoA + 3-Oxopalmitoyl-CoA (R03991, EC 2.3.1.16). Catalysed by acetyl-CoA acyltransferase 2: yip2 (131267038); acetyl-CoA acyltransferase: Mtpbeta (131260578).
5. Tetradecanoyl-CoA <=> trans-Tetradec-2-enoyl-CoA. Tetradecanoyl-CoA + FAD <=> trans-Tetradec-2-enoyl-CoA + FADH2 (R03990, EC 1.3.3.6, 1.3.8.7, 1.3.8.9). Catalysed by acyl-CoA oxidase: 131258417; acyl-CoA dehydrogenase: Mcad; very long chain acyl-CoA dehydrogenase: 131265514.
6. trans-Tetradec-2-enoyl-CoA <=> (S)-3-Hydroxytetradecanoyl-CoA. (S)-3-Hydroxytetradecanoyl-CoA <=> trans-Tetradec-2-enoyl-CoA + H2O (R04740, EC 4.2.1.17). Catalysed by enoyl-CoA hydratase: Echs1; enoyl-CoA hydratase / long-chain 3-hydroxyacyl-CoA dehydrogenase: Mtpalpha.
7. (S)-3-Hydroxytetradecanoyl-CoA <=> 3-Oxotetradecanoyl-CoA. (S)-3-Hydroxytetradecanoyl-CoA + NAD+ <=> 3-Oxotetradecanoyl-CoA + NADH (R04739, EC 1.1.1.211, 1.1.1.35). Catalysed by 3-hydroxyacyl-CoA dehydrogenase: 131260534; enoyl-CoA hydratase / long-chain 3-hydroxyacyl-CoA dehydrogenase: Mtpalpha.
8. 3-Oxotetradecanoyl-CoA <=> Lauroyl-CoA + Acetyl-CoA. Lauroyl-CoA + Acetyl-CoA <=> CoA + 3-Oxotetradecanoyl-CoA (R03858, EC 2.3.1.16). Catalysed by acetyl-CoA acyltransferase 2: yip2; acetyl-CoA acyltransferase: Mtpbeta.
9. Lauroyl-CoA <=> 2-trans-Dodecenoyl-CoA. Lauroyl-CoA + FAD <=> 2-trans-Dodecenoyl-CoA + FADH2 (R03857, EC 1.3.3.6, 1.3.8.7). Catalysed by acyl-CoA oxidase: 131258417; acyl-CoA dehydrogenase: Mcad.
10. 2-trans-Dodecenoyl-CoA <=> (S)-3-Hydroxydodecanoyl-CoA. (S)-3-Hydroxydodecanoyl-CoA <=> 2-trans-Dodecenoyl-CoA + H2O (R04170, EC 4.2.1.17). Catalysed by enoyl-CoA hydratase: Echs1; enoyl-CoA hydratase / long-chain 3-hydroxyacyl-CoA dehydrogenase: Mtpalpha.
11. (S)-3-Hydroxydodecanoyl-CoA <=> 3-Oxododecanoyl-CoA. (S)-3-Hydroxydodecanoyl-CoA + NAD+ <=> 3-Oxododecanoyl-CoA + NADH + H+ (R04741, EC 1.1.1.211, 1.1.1.35). Catalysed by 3-hydroxyacyl-CoA dehydrogenase: 131260534; enoyl-CoA hydratase / long-chain 3-hydroxyacyl-CoA dehydrogenase: Mtpalpha.
12. 3-Oxododecanoyl-CoA <=> Decanoyl-CoA + Acetyl-CoA. Decanoyl-CoA + Acetyl-CoA <=> CoA + 3-Oxododecanoyl-CoA (R04742, EC 2.3.1.16). Catalysed by acetyl-CoA acyltransferase 2: yip2; acetyl-CoA acyltransferase: Mtpbeta.
13. Decanoyl-CoA <=> trans-Dec-2-enoyl-CoA. Decanoyl-CoA + FAD <=> trans-Dec-2-enoyl-CoA + FADH2 (R04754, EC 1.3.3.6, 1.3.8.7). Catalysed by acyl-CoA oxidase: 131258417; acyl-CoA dehydrogenase: Mcad.
14. trans-Dec-2-enoyl-CoA <=> (S)-Hydroxydecanoyl-CoA. (S)-Hydroxydecanoyl-CoA <=> trans-Dec-2-enoyl-CoA + H2O (R04744, EC 4.2.1.17). Catalysed by enoyl-CoA hydratase: Echs1; enoyl-CoA hydratase / long-chain 3-hydroxyacyl-CoA dehydrogenase: Mtpalpha.
15. (S)-Hydroxydecanoyl-CoA <=> 3-Oxodecanoyl-CoA. (S)-Hydroxydecanoyl-CoA + NAD+ <=> 3-Oxodecanoyl-CoA + NADH + H+ (R04743, EC 1.1.1.211, 1.1.1.35). Catalysed by 3-hydroxyacyl-CoA dehydrogenase: 131260534; enoyl-CoA hydratase / long-chain 3-hydroxyacyl-CoA dehydrogenase: Mtpalpha.
16. 3-Oxodecanoyl-CoA <=> Octanoyl-CoA + Acetyl-CoA. Octanoyl-CoA + Acetyl-CoA <=> CoA + 3-Oxodecanoyl-CoA (R03778, EC 2.3.1.16). Catalysed by acetyl-CoA acyltransferase 2: yip2; acetyl-CoA acyltransferase: Mtpbeta.
17. Octanoyl-CoA <=> trans-Oct-2-enoyl-CoA. Octanoyl-CoA + FAD <=> trans-Oct-2-enoyl-CoA + FADH2 (R03777, EC 1.3.3.6, 1.3.8.7). Catalysed by acyl-CoA oxidase: 131258417; acyl-CoA dehydrogenase: Mcad.
18. trans-Oct-2-enoyl-CoA <=> (S)-3-Hydroxyoctanoyl-CoA. (S)-3-Hydroxyoctanoyl-CoA <=> trans-Oct-2-enoyl-CoA + H2O (R04746, EC 4.2.1.17). Catalysed by enoyl-CoA hydratase: Echs1; enoyl-CoA hydratase / long-chain 3-hydroxyacyl-CoA dehydrogenase: Mtpalpha.
19. (S)-3-Hydroxyoctanoyl-CoA <=> 3-Oxooctanoyl-CoA. (S)-3-Hydroxyoctanoyl-CoA + NAD+ <=> 3-Oxooctanoyl-CoA + NADH + H+ (R04745, EC 1.1.1.211, 1.1.1.35). Catalysed by 3-hydroxyacyl-CoA dehydrogenase: 131260534; enoyl-CoA hydratase / long-chain 3-hydroxyacyl-CoA dehydrogenase: Mtpalpha.
20. 3-Oxooctanoyl-CoA <=> Hexanoyl-CoA + Acetyl-CoA. Hexanoyl-CoA + Acetyl-CoA <=> CoA + 3-Oxooctanoyl-CoA (R04747, EC 2.3.1.16). Catalysed by acetyl-CoA acyltransferase 2: yip2; acetyl-CoA acyltransferase: Mtpbeta.
21. Hexanoyl-CoA <=> trans-Hex-2-enoyl-CoA. Hexanoyl-CoA + FAD <=> trans-Hex-2-enoyl-CoA + FADH2 (R04751, EC 1.3.3.6, 1.3.8.5, 1.3.8.7). Catalysed by acyl-CoA oxidase: 131258417; acyl-CoA dehydrogenase: Mcad; short-chain 2-methylacyl-CoA dehydrogenase: 131267530.
22. trans-Hex-2-enoyl-CoA <=> (S)-Hydroxyhexanoyl-CoA. (S)-Hydroxyhexanoyl-CoA <=> trans-Hex-2-enoyl-CoA + H2O (R04749, EC 4.2.1.17). Catalysed by enoyl-CoA hydratase: Echs1; enoyl-CoA hydratase / long-chain 3-hydroxyacyl-CoA dehydrogenase: Mtpalpha.
23. (S)-Hydroxyhexanoyl-CoA <=> 3-Oxohexanoyl-CoA. (S)-Hydroxyhexanoyl-CoA + NAD+ <=> 3-Oxohexanoyl-CoA + NADH + H+ (R04748, EC 1.1.1.211, 1.1.1.35). Catalysed by 3-hydroxyacyl-CoA dehydrogenase: 131260534; enoyl-CoA hydratase / long-chain 3-hydroxyacyl-CoA dehydrogenase: Mtpalpha.
24. 3-Oxohexanoyl-CoA <=> Butanoyl-CoA + Acetyl-CoA. Acetyl-CoA + Butanoyl-CoA <=> CoA + 3-Oxohexanoyl-CoA (R01177, EC 2.3.1.16, 2.3.1.9). Catalysed by acetyl-CoA C-acetyltransferase: Acat1 (131261478); acetyl-CoA acyltransferase 2: yip2; acetyl-CoA acyltransferase: Mtpbeta.
25. Butanoyl-CoA <=> Crotonoyl-CoA. Butanoyl-CoA + FAD <=> FADH2 + Crotonoyl-CoA (R01175, EC 1.3.3.6, 1.3.8.7). Catalysed by acyl-CoA oxidase: 131258417; acyl-CoA dehydrogenase: Mcad; short-chain 2-methylacyl-CoA dehydrogenase: 131267530.
26. Crotonoyl-CoA <=> (S)-3-Hydroxybutanoyl-CoA. (S)-3-Hydroxybutanoyl-CoA <=> Crotonoyl-CoA + H2O (R03026, EC 4.2.1.17). Catalysed by enoyl-CoA hydratase: Echs1; enoyl-CoA hydratase / long-chain 3-hydroxyacyl-CoA dehydrogenase: Mtpalpha.
27. (S)-3-Hydroxybutanoyl-CoA <=> Acetoacetyl-CoA. (S)-3-Hydroxybutanoyl-CoA + NAD+ <=> Acetoacetyl-CoA + NADH + H+ (R01975, EC 1.1.1.35). Catalysed by 3-hydroxyacyl-CoA dehydrogenase: 131260534.
28. Acetoacetyl-CoA <=> Acetyl-CoA. 2 Acetyl-CoA <=> CoA + Acetoacetyl-CoA (R00238, EC 2.3.1.16, 2.3.1.9). Catalysed by acetyl-CoA C-acetyltransferase: Acat1; acetyl-CoA acyltransferase 2: yip2; acetyl-CoA acyltransferase: Mtpbeta.

Reaction sequence 2
1. Acyl-CoA + Acetyl-CoA => 3-Oxoacyl-CoA. Acyl-CoA + Acetyl-CoA <=> CoA + 3-Oxoacyl-CoA (R00391, EC 2.3.1.16). Catalysed by acetyl-CoA acyltransferase 2: yip2; acetyl-CoA acyltransferase: Mtpbeta.
2. 3-Oxoacyl-CoA => (3S)-3-Hydroxyacyl-CoA. (3S)-3-Hydroxyacyl-CoA + NAD+ <=> 3-Oxoacyl-CoA + NADH + H+ (R01778, EC 1.1.1.211, 1.1.1.35). Catalysed by 3-hydroxyacyl-CoA dehydrogenase: 131260534; enoyl-CoA hydratase / long-chain 3-hydroxyacyl-CoA dehydrogenase: Mtpalpha.
3. (3S)-3-Hydroxyacyl-CoA => trans-2,3-Dehydroacyl-CoA. (3S)-3-Hydroxyacyl-CoA <=> trans-2,3-Dehydroacyl-CoA + H2O (R02685, EC 4.2.1.17). Catalysed by enoyl-CoA hydratase: Echs1; enoyl-CoA hydratase / long-chain 3-hydroxyacyl-CoA dehydrogenase: Mtpalpha.
4. trans-2,3-Dehydroacyl-CoA => Acyl-CoA. Acyl-CoA + NADP+ <=> trans-2,3-Dehydroacyl-CoA + NADPH + H+ (R07162, EC 1.3.1.38). Catalysed by mitochondrial enoyl-[acyl-carrier protein] reductase / trans-2-enoyl-CoA reductase: 131258472.
5. From the substrate of step 1: Butanoyl-CoA + Acetyl-CoA <=> 3-Oxohexanoyl-CoA. Reaction R01177 (Acat1, yip2, Mtpbeta), as in step 24 of reaction sequence 1.
6. 3-Oxohexanoyl-CoA <=> (S)-Hydroxyhexanoyl-CoA. Reaction R04748 (131260534, Mtpalpha), as in step 23 of reaction sequence 1.
7. (S)-Hydroxyhexanoyl-CoA <=> trans-Hex-2-enoyl-CoA. Reaction R04749 (Echs1, Mtpalpha), as in step 22 of reaction sequence 1.
8. trans-Hex-2-enoyl-CoA <=> Hexanoyl-CoA. trans-Hex-2-enoyl-CoA + NADPH + H+ <=> Hexanoyl-CoA + NADP+ (R06985, EC 1.3.1.38). Catalysed by mitochondrial enoyl-[acyl-carrier protein] reductase / trans-2-enoyl-CoA reductase: 131258472.
9. Hexanoyl-CoA + Acetyl-CoA <=> 3-Oxooctanoyl-CoA. Reaction R04747 (yip2, Mtpbeta), as in step 20 of reaction sequence 1.
10. 3-Oxooctanoyl-CoA <=> (S)-3-Hydroxyoctanoyl-CoA. Reaction R04745 (131260534, Mtpalpha), as in step 19 of reaction sequence 1.
11. (S)-3-Hydroxyoctanoyl-CoA <=> trans-Oct-2-enoyl-CoA. Reaction R04746 (Echs1, Mtpalpha), as in step 18 of reaction sequence 1.
12. trans-Oct-2-enoyl-CoA <=> Octanoyl-CoA. Octanoyl-CoA + NADP+ <=> trans-Oct-2-enoyl-CoA + NADPH + H+ (R03776, EC 1.3.1.38). Catalysed by mitochondrial enoyl-[acyl-carrier protein] reductase / trans-2-enoyl-CoA reductase: 131258472.
13. Octanoyl-CoA + Acetyl-CoA <=> 3-Oxodecanoyl-CoA. Reaction R03778 (yip2, Mtpbeta), as in step 16 of reaction sequence 1.
14. 3-Oxodecanoyl-CoA <=> (S)-Hydroxydecanoyl-CoA. Reaction R04743 (131260534, Mtpalpha), as in step 15 of reaction sequence 1.
15. (S)-Hydroxydecanoyl-CoA <=> trans-Dec-2-enoyl-CoA. Reaction R04744 (Echs1, Mtpalpha), as in step 14 of reaction sequence 1.
16. trans-Dec-2-enoyl-CoA <=> Decanoyl-CoA. Decanoyl-CoA + NADP+ <=> trans-Dec-2-enoyl-CoA + NADPH + H+ (R04753, EC 1.3.1.38). Catalysed by mitochondrial enoyl-[acyl-carrier protein] reductase / trans-2-enoyl-CoA reductase: 131258472.
17. Decanoyl-CoA + Acetyl-CoA <=> 3-Oxododecanoyl-CoA. Reaction R04742 (yip2, Mtpbeta), as in step 12 of reaction sequence 1.
18. 3-Oxododecanoyl-CoA <=> (S)-3-Hydroxydodecanoyl-CoA. Reaction R04741 (131260534, Mtpalpha), as in step 11 of reaction sequence 1.
19. (S)-3-Hydroxydodecanoyl-CoA <=> 2-trans-Dodecenoyl-CoA. Reaction R04170 (Echs1, Mtpalpha), as in step 10 of reaction sequence 1.
20. 2-trans-Dodecenoyl-CoA <=> Lauroyl-CoA. Lauroyl-CoA + NADP+ <=> 2-trans-Dodecenoyl-CoA + NADPH + H+ (R03856, EC 1.3.1.38). Catalysed by mitochondrial enoyl-[acyl-carrier protein] reductase / trans-2-enoyl-CoA reductase: 131258472.
21. Lauroyl-CoA + Acetyl-CoA <=> 3-Oxotetradecanoyl-CoA. Reaction R03858 (yip2, Mtpbeta), as in step 8 of reaction sequence 1.
22. 3-Oxotetradecanoyl-CoA <=> (S)-3-Hydroxytetradecanoyl-CoA. Reaction R04739 (131260534, Mtpalpha), as in step 7 of reaction sequence 1.
23. (S)-3-Hydroxytetradecanoyl-CoA <=> trans-Tetradec-2-enoyl-CoA. Reaction R04740 (Echs1, Mtpalpha), as in step 6 of reaction sequence 1.
24. trans-Tetradec-2-enoyl-CoA <=> Tetradecanoyl-CoA. Tetradecanoyl-CoA + NADP+ <=> trans-Tetradec-2-enoyl-CoA + NADPH + H+ (R03989, EC 1.3.1.38). Catalysed by mitochondrial enoyl-[acyl-carrier protein] reductase / trans-2-enoyl-CoA reductase: 131258472.
25. Tetradecanoyl-CoA + Acetyl-CoA <=> 3-Oxopalmitoyl-CoA. Reaction R03991 (yip2, Mtpbeta), as in step 4 of reaction sequence 1.
26. 3-Oxopalmitoyl-CoA <=> (S)-3-Hydroxyhexadecanoyl-CoA. Reaction R04737 (131260534, Mtpalpha), as in step 3 of reaction sequence 1.
27. (S)-3-Hydroxyhexadecanoyl-CoA <=> trans-Hexadec-2-enoyl-CoA. Reaction R04738 (Echs1, Mtpalpha), as in step 2 of reaction sequence 1.
28. trans-Hexadec-2-enoyl-CoA <=> Palmitoyl-CoA. Palmitoyl-CoA + NADP+ <=> trans-Hexadec-2-enoyl-CoA + NADPH + H+ (R01278, EC 1.3.1.38). Catalysed by mitochondrial enoyl-[acyl-carrier protein] reductase / trans-2-enoyl-CoA reductase: 131258472.

Reaction sequence 3
1. Dolichyl phosphate <=> N-Acetyl-D-glucosaminyldiphosphodolichol. UDP-N-acetyl-alpha-D-glucosamine + Dolichyl phosphate <=> UMP + N-Acetyl-D-glucosaminyldiphosphodolichol (R05969, EC 2.7.8.15). Catalysed by UDP-N-acetylglucosamine--dolichyl-phosphate N-acetylglucosaminephosphotransferase: Alg7 (131266553).
2. N-Acetyl-D-glucosaminyldiphosphodolichol <=> N,N'-Chitobiosyldiphosphodolichol. UDP-N-acetyl-D-glucosamine + N-Acetyl-D-glucosaminyldiphosphodolichol <=> UDP + N,N'-Chitobiosyldiphosphodolichol (R05970, EC 2.4.1.141). Catalysed by beta-1,4-N-acetylglucosaminyltransferase: Alg13 (131258666); beta-1,4-N-acetylglucosaminyltransferase: Alg14 (131259873).
3. N,N'-Chitobiosyldiphosphodolichol <=> (GlcNAc)2 (Man)1 (PP-Dol)1. GDP-D-mannose + N,N'-Chitobiosyldiphosphodolichol <=> GDP + G00003 (R05972, EC 2.4.1.142). Catalysed by beta-1,4-mannosyltransferase: Alg1 (131272834).
4. (GlcNAc)2 (Man)1 (PP-Dol)1 <=> (GlcNAc)2 (Man)2 (PP-Dol)1. GDP-D-mannose + G00003 <=> GDP + G00004 (R05973, EC 2.4.1.132). Catalysed by alpha-1,3/alpha-1,6-mannosyltransferase: Alg2 (131269915).
5. (GlcNAc)2 (Man)2 (PP-Dol)1 <=> (GlcNAc)2 (Man)3 (PP-Dol)1. GDP-D-mannose + G00004 <=> GDP + G00005 (R06238, EC 2.4.1.257). Catalysed by alpha-1,3/alpha-1,6-mannosyltransferase: Alg2.
6. (GlcNAc)2 (Man)3 (PP-Dol)1 <=> (GlcNAc)2 (Man)4 (PP-Dol)1. G00005 + GDP-D-mannose <=> G10526 + GDP (R06127, EC 2.4.1.131). Catalysed by alpha-1,2-mannosyltransferase: Alg11 (131260218).
7. (GlcNAc)2 (Man)4 (PP-Dol)1 <=> (GlcNAc)2 (Man)5 (PP-Dol)1. G10526 + GDP-D-mannose <=> G00006 + GDP (R06128, EC 2.4.1.131). Catalysed by alpha-1,2-mannosyltransferase: Alg11.
8. (GlcNAc)2 (Man)5 (PP-Dol)1 <=> (GlcNAc)2 (Man)6 (PP-Dol)1. Dolichyl phosphate D-mannose + G00006 <=> Dolichyl phosphate + G10595 (R06258, EC 2.4.1.258). Catalysed by alpha-1,3-mannosyltransferase: Alg3 (131266998).
9. (GlcNAc)2 (Man)6 (PP-Dol)1 <=> (GlcNAc)2 (Man)7 (PP-Dol)1. Dolichyl phosphate D-mannose + G10595 <=> Dolichyl phosphate + G10596 (R06259, EC 2.4.1.259). Catalysed by alpha-1,2-mannosyltransferase: Alg9 (131272535).
10. (GlcNAc)2 (Man)7 (PP-Dol)1 <=> (GlcNAc)2 (Man)8 (PP-Dol)1. Dolichyl phosphate D-mannose + G10596 <=> Dolichyl phosphate + G10597 (R06260, EC 2.4.1.260). Catalysed by alpha-1,6-mannosyltransferase: Alg12 (131268671).
11. (GlcNAc)2 (Man)8 (PP-Dol)1 <=> (GlcNAc)2 (Man)9 (PP-Dol)1. Dolichyl phosphate D-mannose + G10597 <=> Dolichyl phosphate + G00007 (R06261, EC 2.4.1.261). Catalysed by alpha-1,2-mannosyltransferase: Alg9.
12. From the substrate of step 1: Dolichyl phosphate <=> Dolichyl beta-D-glucosyl phosphate. UDP-glucose + Dolichyl phosphate <=> UDP + Dolichyl beta-D-glucosyl phosphate (R01005, EC 2.4.1.117). Catalysed by dolichyl-phosphate beta-glucosyltransferase: wol (131263093).
13. Dolichyl beta-D-glucosyl phosphate + (GlcNAc)2 (Man)9 (PP-Dol)1 <=> (Glc)1 (GlcNAc)2 (Man)9 (PP-Dol)1. Dolichyl D-glucosyl phosphate + G00007 <=> Dolichyl phosphate + G10598 (R06262, EC 2.4.1.267). Catalysed by alpha-1,3-glucosyltransferase: gny (131265687).
14. (Glc)1 (GlcNAc)2 (Man)9 (PP-Dol)1 <=> (Glc)2 (GlcNAc)2 (Man)9 (PP-Dol)1. Dolichyl D-glucosyl phosphate + G10598 <=> Dolichyl phosphate + G10599 (R06263, EC 2.4.1.265). Catalysed by alpha-1,3-glucosyltransferase: xit (131272696).
15. (Glc)2 (GlcNAc)2 (Man)9 (PP-Dol)1 <=> (Glc)3 (GlcNAc)2 (Man)9 (PP-Dol)1. Dolichyl D-glucosyl phosphate + G10599 <=> Dolichyl phosphate + G00008 (R06264, EC 2.4.1.256). Catalysed by alpha-1,2-glucosyltransferase: Alg10 (131260321).

Reaction sequence 4 (genes listed for only part of it)
1. Acetyl-[acyl-carrier protein] + Malonyl-[acyl-carrier protein] <=> Acetoacetyl-[acp]. Acetyl-[acyl-carrier protein] + Malonyl-[acyl-carrier protein] <=> Acetoacetyl-[acp] + CO2 + Acyl-carrier protein (R04355, EC 2.3.1.179). Catalysed by 3-oxoacyl-[acyl-carrier-protein] synthase II: 131258926.
2. Acetoacetyl-[acp] <=> (3R)-3-Hydroxybutanoyl-[acyl-carrier protein]. Reaction R04533.
3. (3R)-3-Hydroxybutanoyl-[acyl-carrier protein] <=> But-2-enoyl-[acyl-carrier protein]. Reaction R04428.
4. But-2-enoyl-[acyl-carrier protein] <=> Butyryl-[acp]. Butyryl-[acp] + NADP+ <=> But-2-enoyl-[acyl-carrier protein] + NADPH + H+ (R04430, EC 1.3.1.-). Catalysed by mitochondrial enoyl-[acyl-carrier protein] reductase / trans-2-enoyl-CoA reductase: 131258472.
5. Butyryl-[acp] + Malonyl-[acyl-carrier protein] <=> 3-Oxohexanoyl-[acp]. Butyryl-[acp] + Malonyl-[acyl-carrier protein] <=> 3-Oxohexanoyl-[acp] + CO2 + Acyl-carrier protein (R04952, EC 2.3.1.179). Catalysed by 3-oxoacyl-[acyl-carrier-protein] synthase II: 131258926.
6. 3-Oxohexanoyl-[acp] <=> (3R)-3-Hydroxyhexanoyl-[acyl-carrier protein]. Reaction R04953.
7. (3R)-3-Hydroxyhexanoyl-[acyl-carrier protein] <=> trans-Hex-2-enoyl-[acp]. Reaction R04954.
8. trans-Hex-2-enoyl-[acp] <=> Hexanoyl-[acp]. Hexanoyl-[acp] + NADP+ <=> trans-Hex-2-enoyl-[acp] + NADPH + H+ (R04956, EC 1.3.1.-). Catalysed by mitochondrial enoyl-[acyl-carrier protein] reductase / trans-2-enoyl-CoA reductase: 131258472.
9. Hexanoyl-[acp] + Malonyl-[acyl-carrier protein] <=> 3-Oxooctanoyl-[acp]. Hexanoyl-[acp] + Malonyl-[acyl-carrier protein] <=> 3-Oxooctanoyl-[acp] + CO2 + Acyl-carrier protein (R04957, EC 2.3.1.179). Catalysed by 3-oxoacyl-[acyl-carrier-protein] synthase II: 131258926.
10. 3-Oxooctanoyl-[acp] <=> (3R)-3-Hydroxyoctanoyl-[acyl-carrier protein]. Reaction R04536.
11. (3R)-3-Hydroxyoctanoyl-[acyl-carrier protein] <=> trans-Oct-2-enoyl-[acp]. Reaction R04537.
12. trans-Oct-2-enoyl-[acp] <=> Octanoyl-[acp]. Octanoyl-[acp] + NADP+ <=> trans-Oct-2-enoyl-[acp] + NADPH + H+ (R04959, EC 1.3.1.-). Catalysed by mitochondrial enoyl-[acyl-carrier protein] reductase / trans-2-enoyl-CoA reductase: 131258472.
13. Octanoyl-[acp] + Malonyl-[acyl-carrier protein] <=> 3-Oxodecanoyl-[acp]. Octanoyl-[acp] + Malonyl-[acyl-carrier protein] <=> 3-Oxodecanoyl-[acp] + CO2 + Acyl-carrier protein (R04960, EC 2.3.1.179). Catalysed by 3-oxoacyl-[acyl-carrier-protein] synthase II: 131258926.
14. 3-Oxodecanoyl-[acp] <=> (3R)-3-Hydroxydecanoyl-[acyl-carrier protein]. Reaction R04534.
15. (3R)-3-Hydroxydecanoyl-[acyl-carrier protein] <=> trans-Dec-2-enoyl-[acp]. Reaction R04535.
16. trans-Dec-2-enoyl-[acp] <=> Decanoyl-[acp]. Decanoyl-[acp] + NADP+ <=> trans-Dec-2-enoyl-[acp] + NADPH + H+ (R04962, EC 1.3.1.-). Catalysed by mitochondrial enoyl-[acyl-carrier protein] reductase / trans-2-enoyl-CoA reductase: 131258472.
17. Decanoyl-[acp] + Malonyl-[acyl-carrier protein] <=> 3-Oxododecanoyl-[acp]. Decanoyl-[acp] + Malonyl-[acyl-carrier protein] <=> 3-Oxododecanoyl-[acp] + CO2 + Acyl-carrier protein (R04963, EC 2.3.1.179). Catalysed by 3-oxoacyl-[acyl-carrier-protein] synthase II: 131258926.
18. 3-Oxododecanoyl-[acp] <=> (3R)-3-Hydroxydodecanoyl-[acyl-carrier protein]. Reaction R04964.
19. (3R)-3-Hydroxydodecanoyl-[acyl-carrier protein] <=> trans-Dodec-2-enoyl-[acp]. Reaction R04965.
20. trans-Dodec-2-enoyl-[acp] <=> Dodecanoyl-[acyl-carrier protein]. Dodecanoyl-[acyl-carrier protein] + NADP+ <=> trans-Dodec-2-enoyl-[acp] + NADPH + H+ (R04725, EC 1.3.1.-). Catalysed by mitochondrial enoyl-[acyl-carrier protein] reductase / trans-2-enoyl-CoA reductase: 131258472.
21. Dodecanoyl-[acyl-carrier protein] + Malonyl-[acyl-carrier protein] <=> 3-Oxotetradecanoyl-[acp]. Dodecanoyl-[acyl-carrier protein] + Malonyl-[acyl-carrier protein] <=> 3-Oxotetradecanoyl-[acp] + CO2 + Acyl-carrier protein (R04726, EC 2.3.1.179). Catalysed by 3-oxoacyl-[acyl-carrier-protein] synthase II: 131258926.
22. 3-Oxotetradecanoyl-[acp] <=> (3R)-3-Hydroxytetradecanoyl-[acyl-carrier protein]. Reaction R04566.
23. (3R)-3-Hydroxytetradecanoyl-[acyl-carrier protein] <=> trans-Tetradec-2-enoyl-[acp]. Reaction R04568.
24. trans-Tetradec-2-enoyl-[acp] <=> Tetradecanoyl-[acp]. Tetradecanoyl-[acp] + NADP+ <=> trans-Tetradec-2-enoyl-[acp] + NADPH + H+ (R04967, EC 1.3.1.-). Catalysed by mitochondrial enoyl-[acyl-carrier protein] reductase / trans-2-enoyl-CoA reductase: 131258472.
25. Tetradecanoyl-[acp] + Malonyl-[acyl-carrier protein] <=> 3-Oxohexadecanoyl-[acp]. Tetradecanoyl-[acp] + Malonyl-[acyl-carrier protein] <=> 3-Oxohexadecanoyl-[acp] + CO2 + Acyl-carrier protein (R04968, EC 2.3.1.179). Catalysed by 3-oxoacyl-[acyl-carrier-protein] synthase II: 131258926.
26. 3-Oxohexadecanoyl-[acp] <=> (3R)-3-Hydroxypalmitoyl-[acyl-carrier protein]. Reaction R04543.
27. (3R)-3-Hydroxypalmitoyl-[acyl-carrier protein] <=> trans-Hexadec-2-enoyl-[acp]. Reaction R04544.
28. trans-Hexadec-2-enoyl-[acp] <=> Hexadecanoyl-[acp]. Hexadecanoyl-[acp] + NADP+ <=> trans-Hexadec-2-enoyl-[acp] + NADPH + H+ (R04970, EC 1.3.1.-). Catalysed by mitochondrial enoyl-[acyl-carrier protein] reductase / trans-2-enoyl-CoA reductase: 131258472.

Reaction sequence 5
1. alpha-D-Glucose <=> alpha-D-Glucose 6-phosphate. ATP + alpha-D-Glucose <=> ADP + alpha-D-Glucose 6-phosphate (R01786, EC 2.7.1.1). Catalysed by hexokinase: Hex-A (131270944). Alternatively: alpha-D-Glucose + ADP <=> alpha-D-Glucose 6-phosphate + AMP (R09085, EC 2.7.1.147). Catalysed by ADP-dependent glucokinase: 131267777.
2. alpha-D-Glucose 6-phosphate <=> D-Fructose 6-phosphate (R13199, EC 5.3.1.9). Catalysed by glucose-6-phosphate isomerase: Pgi (131272644).
3. D-Fructose 6-phosphate <=> D-Fructose 1,6-bisphosphate. ATP + D-Fructose 6-phosphate <=> ADP + D-Fructose 1,6-bisphosphate (R00756, EC 2.7.1.11). Catalysed by 6-phosphofructokinase 1: Pfk (131262613).
4. D-Fructose 1,6-bisphosphate <=> Glycerone phosphate + D-Glyceraldehyde 3-phosphate (R01068, EC 4.1.2.13). Catalysed by fructose-bisphosphate aldolase, class I: Ald1 (131261228).
5. Glycerone phosphate <=> D-Glyceraldehyde 3-phosphate. D-Glyceraldehyde 3-phosphate <=> Glycerone phosphate (R01015, EC 5.3.1.1). Catalysed by triosephosphate isomerase (TIM): Tpi (131258827).
6. D-Glyceraldehyde 3-phosphate <=> 3-Phospho-D-glyceroyl phosphate. D-Glyceraldehyde 3-phosphate + Orthophosphate + NAD+ <=> 3-Phospho-D-glyceroyl phosphate + NADH + H+ (R01061, EC 1.2.1.12). Catalysed by glyceraldehyde 3-phosphate dehydrogenase (phosphorylating): 131266068.
7. 3-Phospho-D-glyceroyl phosphate <=> 3-Phospho-D-glycerate. ATP + 3-Phospho-D-glycerate <=> ADP + 3-Phospho-D-glyceroyl phosphate (R01512, EC 2.7.2.3). Catalysed by phosphoglycerate kinase: Pgk (131266713).
8. 3-Phospho-D-glycerate <=> 2-Phospho-D-glycerate. 2-Phospho-D-glycerate <=> 3-Phospho-D-glycerate (R01518, EC 5.4.2.11). Catalysed by 2,3-bisphosphoglycerate-dependent phosphoglycerate mutase: 131261118, 131272399.
9. 2-Phospho-D-glycerate <=> Phosphoenolpyruvate. 2-Phospho-D-glycerate <=> Phosphoenolpyruvate + H2O (R00658, EC 4.2.1.11). Catalysed by enolase 1/2/3: Eno (131262998).
10. Phosphoenolpyruvate <=> Pyruvate. ATP + Pyruvate <=> ADP + Phosphoenolpyruvate (R00200, EC 2.7.1.40). Catalysed by pyruvate kinase: 131260719.

Reaction sequence 6 (genes listed for only part of it)
1. 5-Phospho-alpha-D-ribose 1-diphosphate + L-Glutamine <=> 5-Phosphoribosylamine. 5-Phosphoribosylamine + Diphosphate + L-Glutamate <=> L-Glutamine + 5-Phospho-alpha-D-ribose 1-diphosphate + H2O (R01072, EC 2.4.2.14). Catalysed by amidophosphoribosyltransferase: 131269475.
2. 5-Phosphoribosylamine <=> 5'-Phosphoribosylglycinamide. ATP + 5-Phosphoribosylamine + Glycine <=> ADP + Orthophosphate + 5'-Phosphoribosylglycinamide (R04144, EC 6.3.4.13). Catalysed by phosphoribosylamine--glycine ligase / phosphoribosylglycinamide formyltransferase / phosphoribosylformylglycinamidine cyclo-ligase: Gart (131267521).
3. 5'-Phosphoribosylglycinamide <=> 5'-Phosphoribosyl-N-formylglycinamide. 10-Formyltetrahydrofolate + 5'-Phosphoribosylglycinamide <=> Tetrahydrofolate + 5'-Phosphoribosyl-N-formylglycinamide (R04325, EC 2.1.2.2). Catalysed by phosphoribosylamine--glycine ligase / phosphoribosylglycinamide formyltransferase / phosphoribosylformylglycinamidine cyclo-ligase: Gart.
4. 5'-Phosphoribosyl-N-formylglycinamide <=> 2-(Formamido)-N1-(5'-phosphoribosyl)acetamidine. ATP + 5'-Phosphoribosyl-N-formylglycinamide + L-Glutamine + H2O <=> ADP + Orthophosphate + 2-(Formamido)-N1-(5'-phosphoribosyl)acetamidine + L-Glutamate (R04463, EC 6.3.5.3). Catalysed by phosphoribosylformylglycinamidine synthase: Pfas (131261366).
5. 2-(Formamido)-N1-(5'-phosphoribosyl)acetamidine <=> Aminoimidazole ribotide. ATP + 2-(Formamido)-N1-(5'-phosphoribosyl)acetamidine <=> ADP + Orthophosphate + Aminoimidazole ribotide (R04208, EC 6.3.3.1). Catalysed by phosphoribosylamine--glycine ligase / phosphoribosylglycinamide formyltransferase / phosphoribosylformylglycinamidine cyclo-ligase: Gart.
6. Aminoimidazole ribotide <=> 5-Carboxyamino-1-(5-phospho-D-ribosyl)imidazole. Reaction R07404.
7. 5-Carboxyamino-1-(5-phospho-D-ribosyl)imidazole <=> 1-(5-Phospho-D-ribosyl)-5-amino-4-imidazolecarboxylate. Reaction R07405.
Alternative to steps 6-7: Aminoimidazole ribotide <=> 1-(5-Phospho-D-ribosyl)-5-amino-4-imidazolecarboxylate. 1-(5-Phospho-D-ribosyl)-5-amino-4-imidazolecarboxylate <=> Aminoimidazole ribotide + CO2 (R04209, EC 4.1.1.21). Catalysed by phosphoribosylaminoimidazole carboxylase / phosphoribosylaminoimidazole-succinocarboxamide synthase: Paics (131269484).
8. 1-(5-Phospho-D-ribosyl)-5-amino-4-imidazolecarboxylate <=> 1-(5'-Phosphoribosyl)-5-amino-4-(N-succinocarboxamide)-imidazole. ATP + 1-(5-Phospho-D-ribosyl)-5-amino-4-imidazolecarboxylate + L-Aspartate <=> ADP + Orthophosphate + 1-(5'-Phosphoribosyl)-5-amino-4-(N-succinocarboxamide)-imidazole (R04591, EC 6.3.2.6). Catalysed by phosphoribosylaminoimidazole carboxylase / phosphoribosylaminoimidazole-succinocarboxamide synthase: Paics.
9. 1-(5'-Phosphoribosyl)-5-amino-4-(N-succinocarboxamide)-imidazole <=> 1-(5'-Phosphoribosyl)-5-amino-4-imidazolecarboxamide. 1-(5'-Phosphoribosyl)-5-amino-4-(N-succinocarboxamide)-imidazole <=> Fumarate + 1-(5'-Phosphoribosyl)-5-amino-4-imidazolecarboxamide (R04559, EC 4.3.2.2). Catalysed by adenylosuccinate lyase: Adsl (131271470).
10. 1-(5'-Phosphoribosyl)-5-amino-4-imidazolecarboxamide <=> 1-(5'-Phosphoribosyl)-5-formamido-4-imidazolecarboxamide. 10-Formyltetrahydrofolate + 1-(5'-Phosphoribosyl)-5-amino-4-imidazolecarboxamide <=> Tetrahydrofolate + 1-(5'-Phosphoribosyl)-5-formamido-4-imidazolecarboxamide (R04560, EC 2.1.2.3). Catalysed by phosphoribosylaminoimidazolecarboxamide formyltransferase / IMP cyclohydrolase: 131261113.
11. 1-(5'-Phosphoribosyl)-5-formamido-4-imidazolecarboxamide <=> IMP. IMP + H2O <=> 1-(5'-Phosphoribosyl)-5-formamido-4-imidazolecarboxamide (R01127, EC 3.5.4.10). Catalysed by phosphoribosylaminoimidazolecarboxamide formyltransferase / IMP cyclohydrolase: 131261113.

Reaction sequence 7
1. L-Leucine <=> 4-Methyl-2-oxopentanoate. L-Leucine + 2-Oxoglutarate <=> 4-Methyl-2-oxopentanoate + L-Glutamate (R01090, EC 2.6.1.42). Catalysed by branched-chain amino acid aminotransferase: Bcat (131269812).
2. 4-Methyl-2-oxopentanoate + Enzyme N6-(lipoyl)lysine => [Dihydrolipoyllysine-residue (2-methylpropanoyl)transferase] S-(3-methylbutanoyl)dihydrolipoyllysine. 4-Methyl-2-oxopentanoate + Thiamin diphosphate <=> 3-Methyl-1-hydroxybutyl-ThPP + CO2 (R07601, EC 1.2.4.4). Catalysed by 2-oxoisovalerate dehydrogenase E1 component subunit alpha: BckdhA (131259404); 2-oxoisovalerate dehydrogenase E1 component subunit beta: BckdhB (131266378). Then: 3-Methyl-1-hydroxybutyl-ThPP + Enzyme N6-(lipoyl)lysine <=> [Dihydrolipoyllysine-residue (2-methylpropanoyl)transferase] S-(3-methylbutanoyl)dihydrolipoyllysine + Thiamin diphosphate (R07602, EC 1.2.4.4). Catalysed by 2-oxoisovalerate dehydrogenase E1 component subunit alpha: BckdhA; 2-oxoisovalerate dehydrogenase E1 component subunit beta: BckdhB.
3. [Dihydrolipoyllysine-residue (2-methylpropanoyl)transferase] S-(3-methylbutanoyl)dihydrolipoyllysine <=> 3-Methylbutanoyl-CoA + Enzyme N6-(dihydrolipoyl)lysine. 3-Methylbutanoyl-CoA + Enzyme N6-(dihydrolipoyl)lysine <=> CoA + [Dihydrolipoyllysine-residue (2-methylpropanoyl)transferase] S-(3-methylbutanoyl)dihydrolipoyllysine (R04097, EC 2.3.1.168). Catalysed by 2-oxoisovalerate dehydrogenase E2 component (dihydrolipoyl transacylase): Dbct (131268807).
4. Enzyme N6-(dihydrolipoyl)lysine <=> Enzyme N6-(lipoyl)lysine. Enzyme N6-(dihydrolipoyl)lysine + NAD+ <=> Enzyme N6-(lipoyl)lysine + NADH + H+ (R07618, EC 1.8.1.4). Catalysed by dihydrolipoyl dehydrogenase: 131260065.
5. From the product of step 3: 3-Methylbutanoyl-CoA <=> 3-Methylcrotonyl-CoA. 3-Methylbutanoyl-CoA + FAD <=> 3-Methylcrotonyl-CoA + FADH2 (R04095, EC 1.3.8.7). Catalysed by acyl-CoA dehydrogenase: Mcad.
6. 3-Methylcrotonyl-CoA <=> 3-Methylglutaconyl-CoA. ATP + 3-Methylcrotonyl-CoA + HCO3- <=> ADP + Orthophosphate + 3-Methylglutaconyl-CoA (R04138, EC 6.4.1.4). Catalysed by 3-methylcrotonyl-CoA carboxylase alpha subunit: Mccc1 (131267456); 3-methylcrotonyl-CoA carboxylase beta subunit: Mccc2 (131260428).

Name of this pathway: Metabolic pathways - Anopheles coustani
KEGG pathway acos01100
Class: Pathway map
